Oscillatoria-nigro-viridis (paromita98/RECONSTRUCTION-OF-GENOME-SCALE-METABOLIC-MODEL): putrescine degradation IV
Organism: an organism or community that the file does not name
4 reactions and 3 genes.

1. 3-aminopropanal:NAD+ oxidoreductase (rxn00653_c0), EC 1.2.1.3, 1.1.1.70
   2 H+ + NADH + beta-Alanine <-> H2O + NAD + 3-Aminopropanal  (cytosol)
   Genes: NC_019729_1_3263747_3262245 or NC_019729_1_6496397_6495135 or NC_019729_1_976207_977715

2. Putrescine:oxygen oxidoreductase (deaminating) (rxn00852_c0), EC 1.4.3.22
   H2O + O2 + Putrescine -> NH3 + H2O2 + 4-Aminobutanal  (cytosol)

3. 4-aminobutanal:NAD+ 1-oxidoreductase (rxn01851_c0), EC 1.2.1.3, 1.1.1.70
   H2O + NAD + 4-Aminobutanal -> 2 H+ + NADH + GABA  (cytosol)
   Genes: NC_019729_1_3263747_3262245 or NC_019729_1_6496397_6495135 or NC_019729_1_976207_977715

4. 1-pyrroline dehydrogenase (rxn13788_c0), EC 1.2.1.19, 1.5.1.35
   2 H2O + NAD + 1-Pyrroline -> 2 H+ + NADH + GABA  (cytosol)
   Genes: NC_019729_1_3263747_3262245